A KEGG organism pathway
Organism: Klebsiella pneumoniae JM45 (Prokaryotes > Bacteria > Enterobacteria > Klebsiella)
The steps and any description are KEGG's general ones. This genome's genes are matched to them by orthology.

Reaction sequence 1:
1. D-Fructose 6-phosphate <=> D-Mannose 6-phosphate. D-Mannose 6-phosphate <=> D-Fructose 6-phosphate (R00772, EC 5.3.1.8). Catalysed by mannose-6-phosphate isomerase: N559_2814.
2. D-Mannose 6-phosphate <=> D-Mannose 1-phosphate (R01818, EC 5.4.2.8). Catalysed by phosphomannomutase: N559_1768.
3. D-Mannose 1-phosphate => GDP-mannose. GTP + D-Mannose 1-phosphate <=> Diphosphate + GDP-mannose (R00885, EC 2.7.7.13). Catalysed by mannose-1-phosphate guanylyltransferase: N559_1767.

Further reactions:
* D-Fructose => D-Fructose 6-phosphate. ATP + D-Fructose <=> ADP + D-Fructose 6-phosphate (R00760, EC 2.7.1.4). Catalysed by fructokinase: N559_1158, N559_3831, N559_4075.
* D-Fructose 6-phosphate => D-Fructose 1,6-bisphosphate. ATP + D-Fructose 6-phosphate <=> ADP + D-Fructose 1,6-bisphosphate (R00756, EC 2.7.1.11). Catalysed by 6-phosphofructokinase 1: N559_5056, N559_5087; 6-phosphofructokinase 2: N559_2099.
* D-Fructose 1,6-bisphosphate => D-Fructose 6-phosphate. D-Fructose 1,6-bisphosphate + H2O <=> D-Fructose 6-phosphate + Orthophosphate (R00762, EC 3.1.3.11). Catalysed by fructose-1,6-bisphosphatase II: N559_0145; fructose-1,6-bisphosphatase I: N559_4671.
* D-Fructose 1,6-bisphosphate <=> D-Glyceraldehyde 3-phosphate. D-Fructose 1,6-bisphosphate <=> Glycerone phosphate + D-Glyceraldehyde 3-phosphate (R01068, EC 4.1.2.13). Catalysed by fructose-bisphosphate aldolase, class II: N559_0883, N559_4062, N559_5084; fructose-bisphosphate aldolase, class I: N559_1710.
* D-Glyceraldehyde 3-phosphate <=> Glycerone phosphate (R01015, EC 5.3.1.1). Catalysed by triosephosphate isomerase (TIM): N559_0141.
* D-Fructose 1-phosphate <=> Glycerone phosphate + D-Glyceraldehyde (R02568, EC 4.1.2.13). Catalysed by fructose-bisphosphate aldolase, class II: N559_0883, N559_4062, N559_5084; fructose-bisphosphate aldolase, class I: N559_1710.
* D-Fructose 1-phosphate => D-Fructose 1,6-bisphosphate. ATP + D-Fructose 1-phosphate <=> ADP + D-Fructose 1,6-bisphosphate (R13203, EC 2.7.1.56). Catalysed by 1-phosphofructokinase: N559_1654.
* D-Fructose => D-Fructose 1-phosphate. Protein N(pi)-phospho-L-histidine + D-Fructose <=> Protein histidine + D-Fructose 1-phosphate (R03232, EC 2.7.1.202). Catalysed by fructose PTS system EIIA component: N559_2558; fructose PTS system EIIB component: N559_2559; fructose PTS system EIIBC or EIIC component: N559_0622, N559_2560.
* D-Mannose => D-Mannose 6-phosphate. Protein N(pi)-phospho-L-histidine + D-Mannose <=> Protein histidine + D-Mannose 6-phosphate (R02630, EC 2.7.1.191). Catalysed by mannose PTS system EIIA component: N559_3775; mannose PTS system EIIAB component: N559_1931; mannose PTS system EIIC component: N559_1930; mannose PTS system EIID component: N559_1929.
* L-Rhamnose <=> L-Rhamnulose (R02437, EC 5.3.1.14). Catalysed by L-rhamnose isomerase: N559_5067.
* L-Rhamnulose => L-Rhamnulose 1-phosphate. ATP + L-Rhamnulose <=> ADP + L-Rhamnulose 1-phosphate (R03014, EC 2.7.1.5). Catalysed by rhamnulokinase: N559_5066.
* L-Rhamnulose 1-phosphate => (S)-Lactaldehyde + Glycerone phosphate. L-Rhamnulose 1-phosphate <=> Glycerone phosphate + (S)-Lactaldehyde (R02263, EC 4.1.2.19). Catalysed by rhamnulose-1-phosphate aldolase: N559_5068.
* L-Rhamnonate => 2-Dehydro-3-deoxy-L-rhamnonate. L-Rhamnonate <=> 2-Dehydro-3-deoxy-L-rhamnonate + H2O (R03774, EC 4.2.1.90). Catalysed by L-rhamnonate dehydratase: N559_1602.
* 2-Dehydro-3-deoxy-L-rhamnonate => (S)-Lactaldehyde. 2-Dehydro-3-deoxy-L-rhamnonate <=> (S)-Lactaldehyde + Pyruvate (R02261, EC 4.1.2.53). Catalysed by 2-dehydro-3-deoxy-L-rhamnonate aldolase: N559_1604.
* D-Sorbitol <=> D-Fructose. D-Sorbitol + NAD+ <=> D-Fructose + NADH + H+ (R00875, EC 1.1.1.14). Catalysed by L-iditol 2-dehydrogenase: N559_3088.
* alpha-D-Glucose <=> D-Fructose (R00878, EC 5.3.1.5). Catalysed by xylose isomerase: N559_0220, N559_4578.
* D-Sorbitol => Sorbitol 6-phosphate. Protein N(pi)-phospho-L-histidine + D-Sorbitol <=> Protein histidine + Sorbitol 6-phosphate (R05820, EC 2.7.1.198). Catalysed by glucitol/sorbitol PTS system EIIA component: N559_1198; glucitol/sorbitol PTS system EIIB component: N559_1199; glucitol/sorbitol PTS system EIIC component: N559_1200.
* Sorbitol 6-phosphate <=> Sorbose 1-phosphate. Sorbitol 6-phosphate + NADP+ <=> Sorbose 1-phosphate + NADPH + H+ (R03234, EC 1.1.1.-). Catalysed by L-sorbose 1-phosphate reductase: N559_4899.
* Sorbitol 6-phosphate <=> D-Fructose 6-phosphate. Sorbitol 6-phosphate + NAD+ <=> D-Fructose 6-phosphate + NADH + H+ (R07133, EC 1.1.1.140). Catalysed by sorbitol-6-phosphate 2-dehydrogenase: N559_1197, N559_4894.
* L-Fuculose => L-Fuculose 1-phosphate. ATP + L-Fuculose <=> ADP + L-Fuculose 1-phosphate (R03241, EC 2.7.1.51). Catalysed by L-fuculokinase: N559_1071.
* L-Fuculose 1-phosphate => (S)-Lactaldehyde + Glycerone phosphate. L-Fuculose 1-phosphate <=> Glycerone phosphate + (S)-Lactaldehyde (R02262, EC 4.1.2.17). Catalysed by L-fuculose-phosphate aldolase: N559_1076.
* D-Allulose 6-phosphate <=> D-Fructose 6-phosphate (R09031, EC 5.1.3.-). Catalysed by D-allulose-6-phosphate 3-epimerase: N559_2557, N559_2604.
* L-Sorbose => Sorbose 1-phosphate. Protein N(pi)-phospho-L-histidine + L-Sorbose <=> Protein histidine + Sorbose 1-phosphate (R04076, EC 2.7.1.206). Catalysed by sorbose PTS system EIIA component: N559_4895; sorbose PTS system EIIB component: N559_4896; sorbose PTS system EIIC component: N559_4897; sorbose PTS system EIID component: N559_4898.
* D-Mannitol 1-phosphate <=> D-Fructose 6-phosphate. D-Mannitol 1-phosphate + NAD+ <=> D-Fructose 6-phosphate + NADH + H+ (R00758, EC 1.1.1.17). Catalysed by mannitol-1-phosphate 5-dehydrogenase: N559_0205.
* Mannitol <=> D-Fructose. Mannitol + NAD+ <=> D-Fructose + NADH + H+ (R00868, EC 1.1.1.11). Catalysed by D-arabinitol 4-dehydrogenase: N559_1716.
* D-Mannitol 1-phosphate <=> Mannitol. D-Mannitol 1-phosphate + H2O <=> Mannitol + Orthophosphate (R02167, EC 3.1.3.22). Catalysed by mannitol-1-/sugar-/sorbitol-6-phosphatase: N559_1569; mannitol-1-/sugar-/sorbitol-6-/2-deoxyglucose-6-phosphatase: N559_1719, N559_3039.
* Mannitol => D-Mannitol 1-phosphate. Protein N(pi)-phospho-L-histidine + Mannitol <=> Protein histidine + D-Mannitol 1-phosphate (R02704, EC 2.7.1.197). Catalysed by mannitol PTS system EIIA component: N559_2625; mannitol PTS system EIICBA or EIICB component: N559_0206.

This pathway is Fructose and mannose metabolism - Klebsiella pneumoniae JM45.
KEGG pathway kpj00051
Class: Metabolism > Carbohydrate metabolism

Modules complete in this genome:
* GDP-Man biosynthesis, Fru-6P => GDP-Man (M01000)
